KBase model GCF_002075285.2: Pantothenate and CoA biosynthesis
Organism: Halomicronema hongdechloris C2206
11 reactions and 7 genes.
The model file names no subsystems; reactions are grouped by the subsystem or pathway that their identifiers have in BiGG, VMH, KEGG or MetaCyc, so a group may be only a fragment of its pathway.

1. ATP:pantothenate 4'-phosphotransferase, EC 2.7.1.33
   ATP + PAN ⇌ ADP + H+ + 4-phosphopantothenate  (cytosol)
   Genes: XM38_RS22055
   KEGG R03018

2. (R)-4'-Phosphopantothenate:L-cysteine ligase, EC 6.3.2.5
   CTP + L-Cysteine + 4-phosphopantothenate → PPi + CMP + 2 H+ + (R)-4'-Phosphopantothenoyl-L-cysteine  (cytosol)
   Genes: XM38_RS08710
   KEGG R04231

3. N-[(R)-4'-Phosphopantothenoyl]-L-cysteine carboxy-lyase, EC 4.1.1.36
   H+ + (R)-4'-Phosphopantothenoyl-L-cysteine → CO2 + Phosphopantetheine  (cytosol)
   Genes: XM38_RS08710
   KEGG R03269

4. ATP:pantetheine-4'-phosphate adenylyltransferase, EC 2.7.7.3
   ATP + Phosphopantetheine ⇌ PPi + Dephospho-CoA  (cytosol)
   Genes: XM38_RS24650
   KEGG R03035

5. ATP:dephospho-CoA 3'-phosphotransferase, EC 2.7.1.24
   ATP + Dephospho-CoA → ADP + CoA + H+  (cytosol)
   Genes: XM38_RS09595
   KEGG R00130

6. (R)-4'-Phosphopantothenate:L-cysteine ligase, EC 6.3.2.5, 6.3.2.51
   ATP + L-Cysteine + 4-phosphopantothenate → PPi + AMP + 2 H+ + (R)-4'-Phosphopantothenoyl-L-cysteine  (cytosol)
   Genes: XM38_RS08710
   KEGG R04230

7. (R)-Pantoate:NADP+ 2-oxidoreductase, EC 1.1.1.169
   NADP + Pantoate ⇌ NADPH + H+ + 2-Dehydropantoate  (cytosol)
   Genes: XM38_RS21790
   KEGG R02472

8. 5,10-Methylenetetrahydrofolate:3-methyl-2-oxobutanoate hydroxymethyltransferase, EC 2.1.2.11
   H2O + 3-Methyl-2-oxobutanoate + 5-10-Methylenetetrahydrofolate ⇌ Tetrahydrofolate + 2-Dehydropantoate  (cytosol)
   Genes: XM38_RS05425
   KEGG R01226

9. 2,3-Dihydroxy-3-methylbutanoate:NADP+ oxidoreductase (isomerizing), EC 1.1.1.86
   NADPH + H+ + ALCTT ⇌ NADP + 2,3-Dihydroxy-isovalerate  (cytosol)
   Genes: XM38_RS21790
   KEGG R03051

10. 2,3-Dihydroxy-3-methylbutanoate hydro-lyase, EC 4.2.1.9
   2,3-Dihydroxy-isovalerate → H2O + 3-Methyl-2-oxobutanoate  (cytosol)
   Genes: XM38_RS20515
   KEGG R01209

11. CoA:apo-[acyl-carrier-protein] pantetheinephosphotransferase, EC 2.7.8.-, 2.7.8.7
   CoA + apo-ACP → Adenosine 3-5-bisphosphate + ACP  (cytosol)
   KEGG R01625